One subsystem of 568813.3 (emmamglass/Bacterial_Pathogens_GENRE_Database), a genome-scale metabolic model of Streptococcus suis SC84: 8 reactions and 15 genes.
The model file names no subsystems; reactions are grouped by the subsystem or pathway that their identifiers have in BiGG, VMH, KEGG or MetaCyc, so a group may be only a fragment of its pathway.
Identifiers like erm:EYR00_07515 are KEGG genes, often of other species, which seem to stand in for this genome's matching genes.

reaction | equation | compartment | EC | gene rule | PMID
Glyoxalase Ii | (R)-S-Lactoylglutathione + H2O ⇌ GSH + D-Lactate + H+ | cytosol | 3.1.2.6 | erm:EYR00_07515 or phx:KGNDJEFE_00345 or ssb:SSUBM407_1307 or dva:DAD186_09530 or cno:NT01CX_1846 | -
(R)-S-Lactoylglutathione methylglyoxal-lyase (isomerizing) | (R)-S-Lactoylglutathione ⇌ 2-Oxopropanal + GSH | cytosol | 4.4.1.5 | ssb:SSUBM407_1525 or cohn:KCTCHS21_57290 or ssi:SSU1175 or mey:TM49_03960 | -
NTP:pyruvate O2-phosphotransferase | NTP + Pyruvate ⇌ NDP + Phosphoenolpyruvate + H+ | cytosol | 2.7.1.40 | ssu:SSU05_0544 | -
Phosphoenolpyruvate Carboxylase | H2O + CO2 + Phosphoenolpyruvate ⇌ Phosphate + Oxaloacetate + H+ | cytosol | 4.1.1.31 | ssu:SSU05_0527 | -
Pyruvate Formate Lyase | CoA + Pyruvate ⇌ Acetyl-CoA + Formate | cytosol | 2.3.1.54 | ssb:SSUBM407_1164 or ssb:SSUBM407_0184 | -
Acetyl Adenylate:Coa Acetyltransferase | CoA + Acetyl adenylate ⇌ AMP + Acetyl-CoA + H+ | cytosol | 6.2.1.1 | llm:llmg_0627 | -
Acylphosphatase | H2O + Acetylphosphate → Phosphate + Acetate + H+ | cytosol | 3.6.1.7 | ssb:SSUBM407_1598 | -
ATP:acetate adenylyltransferase | Acetate + ATP → Acetyl adenylate + PPi | cytosol | 6.2.1.1 | llm:llmg_0627 | -

Subsystem: Pyruvate metabolism